Vitamin B6 metabolism in Bacteroides nov ERR1022361
Subsystem of AGORA2 Bacteroides nov ERR1022361, a genome-scale metabolic model of Bacteroides nov ERR1022361, version 2.01. It holds 10 reactions and 7 genes.

- D-Erythrose 4-phosphate + Water + Nicotinamide adenine dinucleotide <=> 4-Phospho-D-erythronate + 2 proton + Nicotinamide adenine dinucleotide - reduced in the cytosol. Erythrose 4-phosphate dehydrogenase (EC 1.2.1.72), encoded by ERR1022361.contigs.RAST.CDS.1139.
- 4-Phospho-D-erythronate + Nicotinamide adenine dinucleotide <=> proton + Nicotinamide adenine dinucleotide - reduced + 2-Oxo-3-hydroxy-4-phosphobutanoate in the cytosol. Erythronate 4-phosphate (4per) dehydrogenase (EC 1.1.1.290), encoded by ERR1022361.contigs.RAST.CDS.1822.
- L-glutamate + 2-Oxo-3-hydroxy-4-phosphobutanoate <=> 2-Oxoglutarate + O-Phospho-4-hydroxy-L-threonine in the cytosol. O-Phospho-4-hydroxy-L-threonine:2-oxoglutarate aminotransferase (EC 2.6.1.52), encoded by ERR1022361.contigs.RAST.CDS.1654.
- Water + O-Phospho-4-hydroxy-L-threonine => 4-Hydroxy-L-threonine + hydrogenphosphate in the cytosol. 4-Hydroxy-L-threonine synthase (EC 4.2.3.1), encoded by ERR1022361.contigs.RAST.CDS.1877.
- Nicotinamide adenine dinucleotide + O-Phospho-4-hydroxy-L-threonine <=> 2-Amino-3-oxo-4-phosphonooxybutyrate + proton + Nicotinamide adenine dinucleotide - reduced in the cytosol. NAD-dependent threonine 4-phosphate dehydrogenase (EC 1.1.1.262), encoded by ERR1022361.contigs.RAST.CDS.2577.
- 3-Amino-2-oxopropyl phosphate + 1-deoxy-D-xylulose 5-phosphate => 2 Water + proton + Pyridoxine 5-phosphate + hydrogenphosphate in the cytosol. pyridoxine 5-phosphate synthase (EC 2.6.99.2), encoded by ERR1022361.contigs.RAST.CDS.3013.
- Glyceraldehyde 3-phosphate + L-glutamine + D-ribulose 5-phosphate(2-) => L-glutamate + 3 Water + proton + hydrogenphosphate + Pyridoxal 5-phosphate in the cytosol. Pyridoxine biosynthesis glutamine amidotransferase (EC 2.4.2.-), no gene assigned.
- ATP + Pyridoxamine => ADP + proton + Pyridoxamine 5-phosphate in the cytosol. Pyridoxamine Kinase (EC 2.7.1.35), encoded by ERR1022361.contigs.RAST.CDS.1641.
- ATP + Pyridoxal => ADP + proton + Pyridoxal 5-phosphate in the cytosol. Pyridoxal Kinase (EC 2.7.1.35), encoded by ERR1022361.contigs.RAST.CDS.1641.
- ATP + Pyridoxine => ADP + proton + Pyridoxine 5-phosphate in the cytosol. Pyridoxine Kinase (EC 2.7.1.35), encoded by ERR1022361.contigs.RAST.CDS.1641.

Genes: ERR1022361.contigs.RAST.CDS.1877, ERR1022361.contigs.RAST.CDS.1139, ERR1022361.contigs.RAST.CDS.1654, ERR1022361.contigs.RAST.CDS.3013, ERR1022361.contigs.RAST.CDS.1822, ERR1022361.contigs.RAST.CDS.2577, ERR1022361.contigs.RAST.CDS.1641